# De Novo Triacylglycerol Biosynthesis TG(15:0/18:0/24:0) (SMP0064844, PW065854)

Organism: Mus musculus
Category: Metabolite Pathway / Metabolic
Propagated by homology from SMP0017005

## Description
A triglyceride (TG, triacylglycerol, TAG, or triacylglyceride) is an ester derived from glycerol and three fatty acids. Triglycerides are the main constituents of body fat in humans and other animals, as well as vegetable fat. They are also present in the blood to enable the bidirectional transference of adipose fat and blood glucose from the liver, and are a major component of human skin oils (Wikipedia). De novo biosynthesis of triglycerides is also known as the phosphatidic acid pathway, and it is mainly associated with the liver and adipose tissue. All membrane-localized enzymes are coloured dark green in the image. First, dihydroxyacetone phosphate (or glycerone phosphate) from glycolysis is used by the cytosolic enzyme glycerol-3-phosphate dehydrogenase [NAD(+)] to synthesize sn-glycerol 3-phosphate. Second, the mitochondrial outer membrane enzyme glycerol-3-phosphate acyltransferase esterifies an acyl-group to the sn-1 position of sn-glycerol 3-phosphate to form 1-acyl-sn-glycerol 3-phosphate (lysophosphatidic acid or LPA). The next three steps are localized to the endoplasmic reticulum membrane. The enzyme 1-acyl-sn-glycerol-3-phosphate acyltransferase converts LPA into phosphatidic acid (1,2-diacyl-sn-glycerol 3-phosphate) by esterifying an acyl-group to the sn-2 position of the glycerol backbone. Next, magnesium-dependent phosphatidate phosphatase catalyzes the conversion of phosphatidic acid into diacylglycerol. Last, the enzyme diacylglycerol O-acyltransferase synthesizes triacylglycerol from diacylglycerol and a fatty acyl-CoA.

## Reactions
1. NADH + Dihydroxyacetone phosphate + Hydrogen Ion => NAD + Glycerol 3-phosphate; catalysed by Glycerol-3-phosphate dehydrogenase [NAD(+)], cytoplasmic (Gpd1)
2. Pentadecanoyl-CoA + Glycerol 3-phosphate => Coenzyme A + LPA(15:0/0:0); catalysed by Glycerol-3-phosphate acyltransferase 1, mitochondrial (Gpam)
3. Transport: LPA(15:0/0:0) [Mitochondrial Outer Membrane] => LPA(15:0/0:0) [Endoplasmic Reticulum Membrane]
4. Stearoyl-CoA + LPA(15:0/0:0) => Coenzyme A + PA(15:0/18:0); catalysed by 1-acyl-sn-glycerol-3-phosphate acyltransferase beta (Agpat2)
5. PA(15:0/18:0) + Water => DG(15:0/18:0/0:0) + Phosphate; catalysed by Phosphatidate phosphatase LPIN1 (Lpin1)
6. Tetracosanoyl-CoA + DG(15:0/18:0/0:0) => Coenzyme A + TG(15:0/18:0/24:0); catalysed by Diacylglycerol O-acyltransferase 1 (Dgat1)

## Linked pathways
Glycolysis via Dihydroxyacetone phosphate

## Proteins
Diacylglycerol O-acyltransferase 1 (Dgat1, Q9Z2A7); Glycerol-3-phosphate acyltransferase 1, mitochondrial (Gpam, Q61586); Phosphatidate phosphatase LPIN1 (Lpin1, Q91ZP3); 1-acyl-sn-glycerol-3-phosphate acyltransferase beta (Agpat2, Q8K3K7); Glycerol-3-phosphate dehydrogenase [NAD(+)], cytoplasmic (Gpd1, P13707)

## Metabolites
Coenzyme A; DG(15:0/18:0/0:0); Dihydroxyacetone phosphate; Glycerol 3-phosphate; Hydrogen Ion; LPA(15:0/0:0); NAD; NADH; PA(15:0/18:0); Pentadecanoyl-CoA; Phosphate; Stearoyl-CoA; TG(15:0/18:0/24:0); Tetracosanoyl-CoA; Water

## References
PMID 8944226, PMID 3027100, PMID 3755721, PMID 3015943, PMID 11792863, PMID 11138012, PMID 16141072